Valine, leucine, and isoleucine metabolism in Gordonia rubripertincta NBRC 101908
Subsystem of AGORA 1.03 Gordonia rubripertincta NBRC 101908, a genome-scale metabolic model of Gordonia rubripertincta NBRC 101908. It holds 38 reactions and 97 genes.

1. 3-hydroxyisobutyryl-CoA hydrolase (3HBCOAHL), EC 3.1.2.4
   (S)-3-Hydroxyisobutyryl-CoA + H2O → 3-hydroxy-2-methylpropanoate + CoA + H+  (cytosol)
   Genes: (g.23931.CDS.2018 or g.23931.CDS.4002) or (g.23931.CDS.4002 or g.23931.CDS.2018)

2. 3 hydroxyisobutyrate dehydrogenase (HIBD)
   3-hydroxy-2-methylpropanoate + NAD+ → 2-methyl-3-oxopropanoate + H+ + NADH  (cytosol)
   Genes: g.23931.CDS.4230 or (g.23931.CDS.2597 or g.23931.CDS.1841 or g.23931.CDS.4507 or g.23931.CDS.4484 or g.23931.CDS.1809 or g.23931.CDS.4190 or g.23931.CDS.3291 or g.23931.CDS.3221) or g.23931.CDS.4230

3. methylmalonate-semialdehyde dehydrogenase (MMSAD1), EC 1.2.1.27
   2-methyl-3-oxopropanoate + CoA + NAD+ → CO2 + NADH + Propanoyl-CoA  (cytosol)
   Genes: g.23931.CDS.4180

4. dihydroxy-acid dehydratase (2,3-dihydroxy-3-methylbutanoate) (DHAD1), EC 4.2.1.9
   (R)-2,3-Dihydroxy-3-methylbutanoate → 3-methyl-2-oxobutanoate + H2O  (cytosol)
   Genes: 1077975.4.peg.1701 or 1077975.4.peg.2028

5. 3-methyl-2-oxobutanoate synthase (3MOBS)
   3-Carboxy-3-hydroxy-4-methylpentanoate + CoA + H+ ⇌ 3-methyl-2-oxobutanoate + Acetyl-CoA + H2O  (cytosol)
   Genes: 1077975.4.peg.450

6. 2-oxoisovalerate dehydrogenase (acylating; 3-methyl-2-oxobutanoate) (OIVD2), EC 1.2.1.25
   3-methyl-2-oxobutanoate + CoA + NAD+ → CO2 + isobutyryl-CoA(4-) + NADH  (cytosol)

7. acyl-CoA dehydrogenase (Isobutiryl-CoA) (ACOADH2), EC 1.3.99.2
   2 isobutyryl-CoA(4-) + O2 → 2 2-Methylprop-2-enoyl-CoA + 2 H2O  (cytosol)
   Genes: g.23931.CDS.1672 or g.23931.CDS.1176 or g.23931.CDS.3305 or g.23931.CDS.4352 or g.23931.CDS.3995 or g.23931.CDS.3788 or g.23931.CDS.3398 or g.23931.CDS.634 or g.23931.CDS.2991 or g.23931.CDS.3044 or g.23931.CDS.2527 or g.23931.CDS.1463 or g.23931.CDS.4175 or g.23931.CDS.3944 or g.23931.CDS.3249 or g.23931.CDS.1474 or g.23931.CDS.3638 or g.23931.CDS.3724 or g.23931.CDS.4578 or g.23931.CDS.2114 or g.23931.CDS.3568 or g.23931.CDS.3576 or g.23931.CDS.3008 or g.23931.CDS.719 or g.23931.CDS.1701 or g.23931.CDS.3715

8. 2-Methylpropanoyl-coa[c]:(acceptor) 2,3-oxidoreductase (IBCOAMPO)
   FAD + isobutyryl-CoA(4-) ⇌ 2-Methylprop-2-enoyl-CoA + FADH2  (cytosol)
   Genes: g.23931.CDS.4206 or g.23931.CDS.2079 or g.23931.CDS.108 or g.23931.CDS.3569

9. 2-methylpropanoyl-coa[c]:enzyme N6-(dihydrolipoyl)lysine (DHLCOALT)
   dihydrolipoamide + isobutyryl-CoA(4-) ⇌ S-(2-Methylpropanoyl)-dihydrolipoamide + CoA  (cytosol)
   Genes: g.23931.CDS.3232

10. Valine Transaminase (VALTA), EC 2.6.1.42, 2.6.1.6
   2-Oxoglutarate + L-valine ⇌ 3-methyl-2-oxobutanoate + L-glutamate(1-)  (cytosol)
   Genes: 1077975.4.peg.3945

11. Isoleucine Transaminase (ILETA), EC 2.6.1.42
   2-Oxoglutarate + L-isoleucine ⇌ 3-methyl-2-oxopentanoate + L-glutamate(1-)  (cytosol)
   Genes: 1077975.4.peg.3945

12. 2-oxoisovalerate dehydrogenase (acylating; 3-methyl-2-oxopentanoate) (OIVD3), EC 1.2.1, 1.2.1.25
   3-methyl-2-oxopentanoate + CoA + NAD+ → 2-methylbutanoyl-CoA(4-) + CO2 + NADH  (cytosol)

13. (S)-2-methylbutanoyl-CoA:enzyme N6-(dihydrolipoyl)lysine S-(2-methylbutanoyl)transferase (2MEBCOADH)
   2-methylbutanoyl-CoA(4-) + dihydrolipoamide ⇌ S-(2-Methylbutanoyl)-dihydrolipoamide + CoA  (cytosol)
   Genes: g.23931.CDS.3232

14. 3-methylbutanoyl-CoA:enzyme N6-(dihydrolipoyl)lysine (3MEBCOADH)
   dihydrolipoamide + Isovaleryl-CoA ⇌ S-(2-Methylbutanoyl)-dihydrolipoamide + CoA  (cytosol)
   Genes: g.23931.CDS.3232

15. (S)-2-methylbutanoyl-coa[c]:acceptor 2,3-oxidoreductase (2MECOAOX)
   2-methylbutanoyl-CoA(4-) + FAD ⇌ 2-methylcrotonoyl-CoA(4-) + FADH2  (cytosol)
   Genes: g.23931.CDS.108 or g.23931.CDS.3569 or g.23931.CDS.4206 or g.23931.CDS.2079

16. (S)-2-methylbutanoyl-CoA:oxygen 2,3-oxidoreductase (ACOAD20), EC 1.3.99.2
   2 2-methylbutanoyl-CoA(4-) + O2 → 2 2-methylcrotonoyl-CoA(4-) + 2 H2O  (cytosol)
   Genes: (g.23931.CDS.4357 or g.23931.CDS.1753 or g.23931.CDS.4304 or g.23931.CDS.2280 or g.23931.CDS.953 or g.23931.CDS.1486 or g.23931.CDS.1191 or g.23931.CDS.4209 or g.23931.CDS.2657 or g.23931.CDS.1512 or g.23931.CDS.744) or (g.23931.CDS.719 or g.23931.CDS.3715 or g.23931.CDS.1701 or g.23931.CDS.3568 or g.23931.CDS.2114 or g.23931.CDS.4578 or g.23931.CDS.3576 or g.23931.CDS.3008 or g.23931.CDS.3724 or g.23931.CDS.3638 or g.23931.CDS.3944 or g.23931.CDS.4175 or g.23931.CDS.1463 or g.23931.CDS.1474 or g.23931.CDS.3249 or g.23931.CDS.634 or g.23931.CDS.2527 or g.23931.CDS.2991 or g.23931.CDS.3044 or g.23931.CDS.3788 or g.23931.CDS.3995 or g.23931.CDS.3398 or g.23931.CDS.1672 or g.23931.CDS.4352 or g.23931.CDS.1176 or g.23931.CDS.3305)

17. Leucine Transaminase (LEUTA), EC 2.6.1.42, 2.6.1.6, 2.6.1.67
   2-Oxoglutarate + L-leucine ⇌ 4-methyl-2-oxopentanoate + L-glutamate(1-)  (cytosol)
   Genes: 1077975.4.peg.3945

18. 2-oxoisovalerate dehydrogenase (acylating; 4-methyl-2-oxopentaoate) (OIVD1r), EC 1.2.1, 1.2.1.25
   4-methyl-2-oxopentanoate + CoA + NAD+ ⇌ CO2 + Isovaleryl-CoA + NADH  (cytosol)

19. 3-Methylbutanoyl-CoA:(acceptor) 2,3-oxidoreductase (ACOAD8)
   FAD + Isovaleryl-CoA ⇌ 3-methylbut-2-enoyl-CoA(4-) + FADH2  (cytosol)
   Genes: (g.23931.CDS.2249 or g.23931.CDS.4588 or g.23931.CDS.3858) or (g.23931.CDS.611 or g.23931.CDS.788 or g.23931.CDS.49 or g.23931.CDS.2355)

20. Methylcrotonyl-CoA carboxylase (MCCCr)
   3-methylbut-2-enoyl-CoA(4-) + ATP + Bicarbonate ⇌ trans-3-methylglutaconyl-CoA(5-) + ADP + H+ + phosphate  (cytosol)
   Genes: (g.23931.CDS.4212 or g.23931.CDS.4647) or (unknown gene and g.23931.CDS.4360)

21. 3-isopropylmalate dehydrogenase (EC 1.1.1.85) (IPMDr)
   3-Carboxy-2-hydroxy-4-methylpentanoate + NAD+ ⇌ 3-Carboxy-4-methyl-2-oxopentanoate + H+ + NADH  (cytosol)
   Genes: 1077975.4.peg.3236 or 1077975.4.peg.4538

22. 2-Oxo-4-methyl-3-carboxypentanoate decarboxylation (OMCDC), EC 1.1.1.85
   3-Carboxy-4-methyl-2-oxopentanoate + H+ → 4-methyl-2-oxopentanoate + CO2  (cytosol)
   Genes: g.23931.CDS.4513 or g.23931.CDS.3986

23. 3-isopropylmalate dehydratase (IPPMIa), EC 4.2.1.33
   3-Carboxy-2-hydroxy-4-methylpentanoate ⇌ 2-Isopropylmaleate + H2O  (cytosol)
   Genes: 1077975.4.peg.3227 or 1077975.4.peg.3228

24. 2-isopropylmalate hydratase (IPPMIb), EC 4.2.1.33
   2-Isopropylmaleate + H2O ⇌ 3-Carboxy-3-hydroxy-4-methylpentanoate  (cytosol)
   Genes: g.23931.CDS.3462 or g.23931.CDS.3311 or (g.23931.CDS.3462 and g.23931.CDS.3311)

25. ketol-acid reductoisomerase (2,3-dihydroxy-3-methylbutanoate) (KARA1), EC 1.1.1.383, 1.1.1.86
   (R)-2,3-Dihydroxy-3-methylbutanoate + NADP+ ⇌ (S)-2-Acetolactate + H+ + NADPH  (cytosol)
   Genes: 1077975.4.peg.3239

26. 2-Acetolactate pyruvate-lyase (carboxylating) (ACLS_b), EC 2.2.1.6
   (S)-2-Acetolactate + Thiamine diphosphate ⇌ Hydroxy ethyl Thiamin diphosphate + pyruvate  (cytosol)
   Genes: 1077975.4.peg.3240 or 1077975.4.peg.3681

27. (S)-2-Aceto-2-hydroxybutanoate pyruvate-lyase (carboxylating) (ACHBPL)
   2-Oxobutanoate + Hydroxy ethyl Thiamin diphosphate ⇌ (S)-2-Aceto-2-hydroxybutanoate + Thiamine diphosphate  (cytosol)
   Genes: 1077975.4.peg.3240 or 1077975.4.peg.3681

28. (S)-2-Aceto-2-hydroxybutanoate isomerase (2AHBUTI)
   (S)-2-Aceto-2-hydroxybutanoate ⇌ (R)-3-Hydroxy-3-methyl-2-oxopentanoate  (cytosol)
   Genes: g.23931.CDS.3882 or g.23931.CDS.3882

29. (R)-2,3-Dihydroxy-3-methylpentanoate:NADP+ oxidoreductase (23DHMPO)
   (R)-2,3-Dihydroxy-3-methylpentanoate + NADP+ ⇌ (R)-3-Hydroxy-3-methyl-2-oxopentanoate + H+ + NADPH  (cytosol)
   Genes: g.23931.CDS.3882 or g.23931.CDS.3882

30. ketol-acid reductoisomerase (2-Acetolactate) (KARA2), EC 1.1.1.86
   (S)-2-Aceto-2-hydroxybutanoate + H+ + NADPH ⇌ (R)-2,3-Dihydroxy-3-methylpentanoate + NADP+  (cytosol)
   Genes: 1077975.4.peg.3239

31. Dihydroxy-acid dehydratase (2,3-dihydroxy-3-methylpentanoate) (DHAD2), EC 4.2.1.9
   (R)-2,3-Dihydroxy-3-methylpentanoate → 3-methyl-2-oxopentanoate + H2O  (cytosol)
   Genes: 1077975.4.peg.1701 or 1077975.4.peg.2028

32. pyruvatethiamin diphosphate acetaldehydetransferase (ACLS_a)
   H+ + pyruvate + Thiamine diphosphate → CO2 + Hydroxy ethyl Thiamin diphosphate  (cytosol)
   Genes: 1077975.4.peg.3240 or 1077975.4.peg.3681

33. Lipoamide synthase (LPAMS)
   S-Acetyldihydrolipoamide + Thiamine diphosphate → Hydroxy ethyl Thiamin diphosphate + lipoamide  (cytosol)
   Genes: g.23931.CDS.3601 or g.23931.CDS.1518 or g.23931.CDS.3690

34. (S)-2-Acetolactate isomerase (ALACI)
   (S)-2-Acetolactate ⇌ 2-Oxo-3-hydroxyisovalerate  (cytosol)
   Genes: g.23931.CDS.3882

35. ketol-acid reductoisomerase (2,3-dihydroxy-3-methylbutanoate) (KARA3)
   (R)-2,3-Dihydroxy-3-methylbutanoate + NADP+ ⇌ 2-Oxo-3-hydroxyisovalerate + H+ + NADPH  (cytosol)
   Genes: 1077975.4.peg.3239

36. 2-Methylacetyl-CoA thiolase (MACCOAT), EC 2.3.1.16, 2.3.1.9
   2-methylacetoacetyl-CoA(4-) + CoA → Acetyl-CoA + Propanoyl-CoA  (cytosol)
   Genes: g.23931.CDS.1646 or (g.23931.CDS.3729 or g.23931.CDS.4096 or g.23931.CDS.1704 or g.23931.CDS.2250 or g.23931.CDS.1592 or g.23931.CDS.2271 or g.23931.CDS.1981 or g.23931.CDS.3685 or g.23931.CDS.1622 or g.23931.CDS.533 or g.23931.CDS.3947)

37. methylmalonate-semialdehyde dehydrogenase (malonic semialdehyde) (MMSAD3), EC 1.2.1, 1.2.1.18, 1.2.1.27
   CoA + 3-oxopropanoate + NAD+ → Acetyl-CoA + CO2 + NADH  (cytosol)
   Genes: g.23931.CDS.4180

38. 3-oxoacid CoA-transferase (Succinyl-CoA: acetoacetate) (OCOAT1), EC 2.8.3.5
   acetoacetate + Succinyl-CoA → Acetoacetyl-CoA + Succinate  (cytosol)
   Genes: g.23931.CDS.2452 or g.23931.CDS.2999

Genes: g.23931.CDS.3882, g.23931.CDS.3232, g.23931.CDS.108, g.23931.CDS.3569, g.23931.CDS.4206, g.23931.CDS.2079, g.23931.CDS.2018, g.23931.CDS.4002, 1077975.4.peg.450, 1077975.4.peg.3240, 1077975.4.peg.3681, g.23931.CDS.4357, g.23931.CDS.1753, g.23931.CDS.4304, g.23931.CDS.2280, g.23931.CDS.953, g.23931.CDS.1486, g.23931.CDS.1191, g.23931.CDS.4209, g.23931.CDS.2657, g.23931.CDS.1512, g.23931.CDS.744, g.23931.CDS.719, g.23931.CDS.3715, g.23931.CDS.1701, g.23931.CDS.3568, g.23931.CDS.2114, g.23931.CDS.4578, g.23931.CDS.3576, g.23931.CDS.3008, g.23931.CDS.3724, g.23931.CDS.3638, g.23931.CDS.3944, g.23931.CDS.4175, g.23931.CDS.1463, g.23931.CDS.1474, g.23931.CDS.3249, g.23931.CDS.634, g.23931.CDS.2527, g.23931.CDS.2991, g.23931.CDS.3044, g.23931.CDS.3788, g.23931.CDS.3995, g.23931.CDS.3398, g.23931.CDS.1672, g.23931.CDS.4352, g.23931.CDS.1176, g.23931.CDS.3305, g.23931.CDS.2249, g.23931.CDS.4588, g.23931.CDS.3858, g.23931.CDS.611, g.23931.CDS.788, g.23931.CDS.49, g.23931.CDS.2355, 1077975.4.peg.1701, 1077975.4.peg.2028, g.23931.CDS.4230, g.23931.CDS.2597, g.23931.CDS.1841, g.23931.CDS.4507, g.23931.CDS.4484, g.23931.CDS.1809, g.23931.CDS.4190, g.23931.CDS.3291, g.23931.CDS.3221, 1077975.4.peg.3945, 1077975.4.peg.3236, 1077975.4.peg.4538, 1077975.4.peg.3227, 1077975.4.peg.3228, g.23931.CDS.3462, g.23931.CDS.3311, 1077975.4.peg.3239, g.23931.CDS.3601, g.23931.CDS.1518, g.23931.CDS.3690, g.23931.CDS.1646, g.23931.CDS.3729, g.23931.CDS.4096, g.23931.CDS.1704, g.23931.CDS.2250, g.23931.CDS.1592, g.23931.CDS.2271, g.23931.CDS.1981, g.23931.CDS.3685, g.23931.CDS.1622, g.23931.CDS.533, g.23931.CDS.3947, g.23931.CDS.4212, g.23931.CDS.4647, g.23931.CDS.4360, g.23931.CDS.4180, g.23931.CDS.2452, g.23931.CDS.2999, g.23931.CDS.4513, g.23931.CDS.3986